One subsystem of SRR22360842_bin.8 (ParkinsonLab/Chicken_microbiome), a genome-scale metabolic model of an organism or community that the file does not name: 4 reactions and 2 genes.

1. 3beta-hydroxysteroid dehydrogenase, EC 1.1.1.391
   H+ + NADH + (5beta,7alpha,12alpha)-7,12-dihydroxy-3-oxocholan-24-oate ⇌ NAD + (3beta,5beta,7alpha,12alpha)-3,7,12-trihydroxycholan-24-oate  (cytosol)
   Genes: k141_19211_1884_1099 or k141_98003_879_94

2. 3beta-hydroxycholanate 3-dehydrogenase (NAD+) forming isoLCA, EC 1.1.1.391
   NAD + Isolithocholate ⇌ H+ + NADH + 3-Oxo-5beta-cholanate  (cytosol)
   Genes: k141_19211_1884_1099 or k141_98003_879_94

3. 3beta-hydroxycholanate 3-dehydrogenase (NAD+) forming isoDCA, EC 1.1.1.391
   NAD + 3beta,12alpha-dihydroxy-5beta-cholan-24-oate ⇌ H+ + NADH + (5beta,12alpha)-12-hydroxy-3-oxocholan-24-oate  (cytosol)
   Genes: k141_19211_1884_1099 or k141_98003_879_94

4. 3-beta hydroxysteroid dehydrogenase, NAD+ dependent, EC 1.1.1.391
   H+ [cytosol] + NADH [cytosol] + (5beta,7alpha,12alpha)-7,12-dihydroxy-3-oxocholan-24-oate [extracellular space] ⇌ NAD [cytosol] + (3beta,5beta,7alpha,12alpha)-3,7,12-trihydroxycholan-24-oate [extracellular space]
   Genes: k141_19211_1884_1099 or k141_98003_879_94

Subsystem: iso-bile acids biosynthesis I